Transport, periplasmatic in Vibrio parahaemolyticus 10329 (part 2 of 2)
Subsystem of AGORA2 Vibrio parahaemolyticus 10329, a genome-scale metabolic model of Vibrio parahaemolyticus 10329, version 2.01. It holds 300 reactions.

- Glycylphenylalanine [extracellular space] <=> Glycylphenylalanine [periplasm]. Glycylphenylalanine diffusion extracellular to periplasm, no gene assigned.
- ATP [cytosol] + Glycylphenylalanine [periplasm] + Water [cytosol] => ADP [cytosol] + Glycylphenylalanine [cytosol] + proton [cytosol] + hydrogenphosphate [cytosol]. Glycyl-L-phenylalanine transport via ABC system, periplasmatic, no gene assigned.
- Glycylproline [extracellular space] <=> Glycylproline [periplasm]. Glycylproline diffusion extracellular to periplasm, no gene assigned.
- ATP [cytosol] + Glycylproline [periplasm] + Water [cytosol] => ADP [cytosol] + Glycylproline [cytosol] + proton [cytosol] + hydrogenphosphate [cytosol]. Glycyl-L-proline transport via ABC system, periplasmatic, no gene assigned.
- Glycyl-L-tyrosine [extracellular space] <=> Glycyl-L-tyrosine [periplasm]. Glycyl-L-tyrosine diffusion extracellular to periplasm, no gene assigned.
- ATP [cytosol] + Glycyl-L-tyrosine [periplasm] + Water [cytosol] => ADP [cytosol] + Glycyl-L-tyrosine [cytosol] + proton [cytosol] + hydrogenphosphate [cytosol]. Glycyl-L-tyrosine transport via ABC system, periplasmatic, no gene assigned.
- Water [extracellular space] <=> Water [periplasm]. Water diffusion extracellular to periplasm, no gene assigned.
- Water [periplasm] <=> Water [cytosol]. H2O Transport via Diffusion, periplasmatic, no gene assigned.
- Hexadecanoate (n-C16:0) [extracellular space] <=> Hexadecanoate (n-C16:0) [periplasm]. Hexadecanoate (n-C16:0) diffusion extracellular to periplasm, no gene assigned.
- proton [periplasm] + Hexadecanoate (n-C16:0) [periplasm] => proton [cytosol] + Hexadecanoate (n-C16:0) [cytosol]. Hexadecanoate transport via proton symport, periplasmatic, no gene assigned.
- ATP [cytosol] + Water [cytosol] + Hg2+ [cytosol] => ADP [cytosol] + proton [cytosol] + Hg2+ [periplasm] + hydrogenphosphate [cytosol]. Mercury (Hg+2) ABC transporter, periplasmatic, no gene assigned.
- Hg2+ [extracellular space] <=> Hg2+ [periplasm]. Hg2+ diffusion extracellular to periplasm, no gene assigned.
- L-histidine [extracellular space] <=> L-histidine [periplasm]. L-histidine diffusion extracellular to periplasm, no gene assigned.
- ATP [cytosol] + Water [cytosol] + L-histidine [periplasm] => ADP [cytosol] + proton [cytosol] + L-histidine [cytosol] + hydrogenphosphate [cytosol]. L-histidine transport via ABC system, periplasmatic (EC 3.6.3.21), no gene assigned.
- proton [periplasm] + L-histidine [periplasm] <=> proton [cytosol] + L-histidine [cytosol]. L-histidine reversible transport via proton symport, periplasmatic, no gene assigned.
- Hypoxanthine [extracellular space] <=> Hypoxanthine [periplasm]. Hypoxanthine diffusion extracellular to periplasm, no gene assigned.
- Hypoxanthine [periplasm] => Hypoxanthine [cytosol]. Hypoxanthine transport irreversible, periplasmatic, no gene assigned.
- proton [extracellular space] <=> proton [periplasm]. proton diffusion extracellular to periplasm, no gene assigned.
- L-isoleucine [extracellular space] <=> L-isoleucine [periplasm]. L-isoleucine diffusion extracellular to periplasm, no gene assigned.
- ATP [cytosol] + Water [cytosol] + L-isoleucine [periplasm] => ADP [cytosol] + proton [cytosol] + L-isoleucine [cytosol] + hydrogenphosphate [cytosol]. L-isoleucine transport via ABC system, periplasmatic, no gene assigned.
- proton [periplasm] + L-isoleucine [periplasm] <=> proton [cytosol] + L-isoleucine [cytosol]. L-isoleucine reversible transport via proton symport, periplasmatic, no gene assigned.
- Indole [extracellular space] <=> Indole [periplasm]. Indole diffusion extracellular to periplasm, no gene assigned.
- proton [periplasm] + Indole [periplasm] <=> proton [cytosol] + Indole [cytosol]. Indole transport via proton symport, reversible, periplasmatic, no gene assigned.
- Inosine [extracellular space] <=> Inosine [periplasm]. Inosine diffusion extracellular to periplasm, no gene assigned.
- proton [periplasm] + Inosine [periplasm] <=> proton [cytosol] + Inosine [cytosol]. Inosine Transport in via Proton Symport, Reversible, periplasmatic, no gene assigned.
- potassium [extracellular space] <=> potassium [periplasm]. potassium diffusion extracellular to periplasm, no gene assigned.
- potassium [periplasm] <=> potassium [cytosol]. potassium transport via uniport reversible (facilitated diffusion), periplasmatic, no gene assigned.
- proton [periplasm] + potassium [cytosol] => proton [cytosol] + potassium [periplasm]. potassium proton antiporter irreversible, periplasmatic, no gene assigned.
- D-lactate [extracellular space] <=> D-lactate [periplasm]. D-lactate diffusion extracellular to periplasm, no gene assigned.
- proton [periplasm] + D-lactate [periplasm] <=> proton [cytosol] + D-lactate [cytosol]. D-Lactate Transport via Proton Symport, periplasmatic, no gene assigned.
- L-lactate [extracellular space] <=> L-lactate [periplasm]. L-lactate diffusion extracellular to periplasm, no gene assigned.
- proton [periplasm] + L-lactate [periplasm] <=> proton [cytosol] + L-lactate [cytosol]. L-Lactate Reversible Transport via Proton Symport, periplasmatic, no gene assigned.
- L-leucine [extracellular space] <=> L-leucine [periplasm]. L-leucine diffusion extracellular to periplasm, no gene assigned.
- ATP [cytosol] + Water [cytosol] + L-leucine [periplasm] => ADP [cytosol] + proton [cytosol] + L-leucine [cytosol] + hydrogenphosphate [cytosol]. L-leucine transport via ABC system, periplasmatic, no gene assigned.
- proton [periplasm] + L-leucine [periplasm] <=> proton [cytosol] + L-leucine [cytosol]. L-leucine reversible transport via proton symport, periplasmatic, no gene assigned.
- Maltohexaose [extracellular space] <=> Maltohexaose [periplasm]. Maltohexaose diffusion extracellular to periplasm, no gene assigned.
- ATP [cytosol] + Water [cytosol] + Maltohexaose [periplasm] => ADP [cytosol] + proton [cytosol] + Maltohexaose [cytosol] + hydrogenphosphate [cytosol]. maltohexaose transport via ABC system, periplasmatic, no gene assigned.
- maltotriose [extracellular space] <=> maltotriose [periplasm]. maltotriose diffusion extracellular to periplasm, no gene assigned.
- ATP [cytosol] + Water [cytosol] + maltotriose [periplasm] => ADP [cytosol] + proton [cytosol] + maltotriose [cytosol] + hydrogenphosphate [cytosol]. Maltotriose transport via ABC system, periplasmatic (EC 3.6.3), no gene assigned.
- Maltose [extracellular space] <=> Maltose [periplasm]. Maltose diffusion extracellular to periplasm, no gene assigned.
- ATP [cytosol] + Water [cytosol] + Maltose [periplasm] => ADP [cytosol] + proton [cytosol] + Maltose [cytosol] + hydrogenphosphate [cytosol]. maltose transport via ABC system, periplasmatic (EC 3.6.3.19), no gene assigned.
- Maltose [periplasm] + Phosphoenolpyruvate [cytosol] => Maltose 6-phosphate [cytosol] + Pyruvate [cytosol]. maltose transport via PEP:Pyr PTS, periplasmatic, no gene assigned.
- L-malate [extracellular space] <=> L-malate [periplasm]. (S)-malate(2-) diffusion extracellular to periplasm, no gene assigned.
- proton [periplasm] + L-malate [periplasm] <=> proton [cytosol] + L-malate [cytosol]. L-malate reversible transport via proton symport, periplasmatic, no gene assigned.
- D-Mannose 6-phosphate [extracellular space] <=> D-Mannose 6-phosphate [periplasm]. D-Mannose 6-phosphate diffusion extracellular to periplasm, no gene assigned.
- D-Mannose 6-phosphate [periplasm] + 2 hydrogenphosphate [cytosol] => D-Mannose 6-phosphate [cytosol] + 2 hydrogenphosphate [periplasm]. Mannose-6-phosphate transport via phosphate antiport, periplasmatic, no gene assigned.
- mannotriose (beta-1,4) [extracellular space] <=> mannotriose (beta-1,4) [periplasm]. mannotriose (beta-1,4) diffusion extracellular to periplasm, no gene assigned.
- ATP [cytosol] + Water [cytosol] + mannotriose (beta-1,4) [periplasm] => ADP [cytosol] + proton [cytosol] + mannotriose (beta-1,4) [cytosol] + hydrogenphosphate [cytosol]. mannotriose transport via ABC transporter, periplasmatic, no gene assigned.
- D-Mannose [extracellular space] <=> D-Mannose [periplasm]. D-Mannose diffusion extracellular to periplasm, no gene assigned.
- ATP [cytosol] + Water [cytosol] + D-Mannose [periplasm] => ADP [cytosol] + proton [cytosol] + D-Mannose [cytosol] + hydrogenphosphate [cytosol]. mannose transport via ABC transporter, periplasmatic, no gene assigned.
- D-Mannose [periplasm] + Phosphoenolpyruvate [cytosol] => D-Mannose 6-phosphate [cytosol] + Pyruvate [cytosol]. D-mannose transport via PEP:Pyr PTS, periplasmatic, no gene assigned.
- L-methionyl-L-alanine [extracellular space] <=> L-methionyl-L-alanine [periplasm]. L-methionyl-L-alanine diffusion extracellular to periplasm, no gene assigned.
- ATP [cytosol] + Water [cytosol] + L-methionyl-L-alanine [periplasm] => ADP [cytosol] + proton [cytosol] + L-methionyl-L-alanine [cytosol] + hydrogenphosphate [cytosol]. L-methionyl-L-alanine transport via ABC system, periplasmatic, no gene assigned.
- L-methionine-R-sulfoxide [extracellular space] <=> L-methionine-R-sulfoxide [periplasm]. L-methionine-R-sulfoxide diffusion extracellular to periplasm, no gene assigned.
- ATP [cytosol] + Water [cytosol] + L-methionine-R-sulfoxide [periplasm] => ADP [cytosol] + proton [cytosol] + L-methionine-R-sulfoxide [cytosol] + hydrogenphosphate [cytosol]. L-methionine R-oxide transport via ABC system, periplasmatic, no gene assigned.
- L-Methionine Sulfoxide [extracellular space] <=> L-Methionine Sulfoxide [periplasm]. L-Methionine Sulfoxide diffusion extracellular to periplasm, no gene assigned.
- ATP [cytosol] + Water [cytosol] + L-Methionine Sulfoxide [periplasm] => ADP [cytosol] + proton [cytosol] + L-Methionine Sulfoxide [cytosol] + hydrogenphosphate [cytosol]. L-methionine S-oxide transport via ABC system, periplasmatic, no gene assigned.
- D-Methionine [extracellular space] <=> D-Methionine [periplasm]. D-Methionine diffusion extracellular to periplasm, no gene assigned.
- ATP [cytosol] + Water [cytosol] + D-Methionine [periplasm] => ADP [cytosol] + proton [cytosol] + D-Methionine [cytosol] + hydrogenphosphate [cytosol]. D-methionine transport via ABC system, periplasmatic, no gene assigned.
- L-methionine [extracellular space] <=> L-methionine [periplasm]. L-methionine diffusion extracellular to periplasm, no gene assigned.
- ATP [cytosol] + Water [cytosol] + L-methionine [periplasm] => ADP [cytosol] + proton [cytosol] + L-methionine [cytosol] + hydrogenphosphate [cytosol]. L-methionine transport via ABC system, periplasmatic, no gene assigned.
- magnesium [extracellular space] <=> magnesium [periplasm]. magnesium diffusion extracellular to periplasm, no gene assigned.
- ATP [cytosol] + Water [cytosol] + magnesium [periplasm] => ADP [cytosol] + proton [cytosol] + magnesium [cytosol] + hydrogenphosphate [cytosol]. magnesium transport via ABC system, periplasmatic, no gene assigned.
- magnesium [cytosol] <=> magnesium [periplasm]. magnesium transport in/out via permease (no H+), periplasmatic, no gene assigned.
- Mn2+ [extracellular space] <=> Mn2+ [periplasm]. Mn2+ diffusion extracellular to periplasm, no gene assigned.
- proton [periplasm] + Mn2+ [periplasm] => proton [cytosol] + Mn2+ [cytosol]. manganese transport in via proton symport, periplasmatic, no gene assigned.
- D-Mannitol [extracellular space] <=> D-Mannitol [periplasm]. D-Mannitol diffusion extracellular to periplasm, no gene assigned.
- D-Mannitol [periplasm] + Phosphoenolpyruvate [cytosol] => D-Mannitol 1-phosphate [cytosol] + Pyruvate [cytosol]. mannitol transport via PEP:Pyr PTS, periplasmatic, no gene assigned.
- Sodium [extracellular space] <=> Sodium [periplasm]. Sodium diffusion extracellular to periplasm, no gene assigned.
- proton [periplasm] + Sodium [cytosol] <=> proton [cytosol] + Sodium [periplasm]. Sodium Proton Antiporter (H:Na Is 1:1), periplasmatic, no gene assigned.
- Ammonium [periplasm] <=> Ammonium [cytosol]. Transport of Ammonium ion, periplasmatic, no gene assigned.
- Ammonium [extracellular space] <=> Ammonium [periplasm]. Ammonium diffusion extracellular to periplasm, no gene assigned.
- NMN [extracellular space] <=> NMN [periplasm]. NMN diffusion extracellular to periplasm, no gene assigned.
- NMN [periplasm] => NMN [cytosol]. NMN permease, periplasmatic, no gene assigned.
- O2 [periplasm] => O2 [cytosol]. O2 transport in via diffusion, periplasmatic, no gene assigned.
- O2 [extracellular space] <=> O2 [periplasm]. O2 diffusion extracellular to periplasm, no gene assigned.
- octadecanoate (n-C18:0) [extracellular space] <=> octadecanoate (n-C18:0) [periplasm]. octadecanoate (n-C18:0) diffusion extracellular to periplasm, no gene assigned.
- proton [periplasm] + octadecanoate (n-C18:0) [periplasm] => proton [cytosol] + octadecanoate (n-C18:0) [cytosol]. Octadecanoate transport via proton symport, periplasmatic, no gene assigned.
- Ornithine [extracellular space] <=> Ornithine [periplasm]. Ornithine diffusion extracellular to periplasm, no gene assigned.
- ATP [cytosol] + Water [cytosol] + Ornithine [periplasm] => ADP [cytosol] + proton [cytosol] + Ornithine [cytosol] + hydrogenphosphate [cytosol]. ornithine transport via ABC system, periplasmatic (EC 3.6.3.21), no gene assigned.
- Ornithine [cytosol] + Putrescine [periplasm] <=> Ornithine [periplasm] + Putrescine [cytosol]. putrescine/ornithine antiporter, periplasmatic, no gene assigned.
- oxalate(2-) [cytosol] => oxalate(2-) [periplasm]. Oxalate secretion by diffusion, periplasmatic, no gene assigned.
- oxalate(2-) [extracellular space] <=> oxalate(2-) [periplasm]. oxalate(2-) diffusion extracellular to periplasm, no gene assigned.
- Lead [extracellular space] <=> Lead [periplasm]. Lead diffusion extracellular to periplasm, no gene assigned.
- ATP [cytosol] + Water [cytosol] + Lead [cytosol] => ADP [cytosol] + proton [cytosol] + Lead [periplasm] + hydrogenphosphate [cytosol]. Lead (Pb+2) ABC transporter, periplasmatic, no gene assigned.
- Protoheme [extracellular space] <=> Protoheme [periplasm]. Protoheme diffusion extracellular to periplasm, no gene assigned.
- ATP [cytosol] + Water [cytosol] + Protoheme [periplasm] => ADP [cytosol] + proton [cytosol] + Protoheme [cytosol] + hydrogenphosphate [cytosol]. Heme transport via ABC system, periplasmatic, no gene assigned.
- L-phenylalanine [extracellular space] <=> L-phenylalanine [periplasm]. L-phenylalanine diffusion extracellular to periplasm, no gene assigned.
- proton [periplasm] + L-phenylalanine [periplasm] <=> proton [cytosol] + L-phenylalanine [cytosol]. L-phenylalanine reversible transport via proton symport, periplasmatic, no gene assigned.
- ATP [cytosol] + Water [cytosol] + hydrogenphosphate [periplasm] => ADP [cytosol] + proton [cytosol] + 2 hydrogenphosphate [cytosol]. phosphate transport via ABC system, periplasmatic, no gene assigned.
- proton [periplasm] + hydrogenphosphate [periplasm] => proton [cytosol] + hydrogenphosphate [cytosol]. PIt6b irreversible, periplasmatic, no gene assigned.
- 3 Sodium [periplasm] + hydrogenphosphate [periplasm] => 3 Sodium [cytosol] + hydrogenphosphate [cytosol]. PIt7ir, periplasmatic, no gene assigned.
- hydrogenphosphate [extracellular space] <=> hydrogenphosphate [periplasm]. hydrogenphosphate diffusion extracellular to periplasm, no gene assigned.
- (R)-Pantothenate [extracellular space] <=> (R)-Pantothenate [periplasm]. (R)-Pantothenate diffusion extracellular to periplasm, no gene assigned.
- ATP [cytosol] + Water [cytosol] + (R)-Pantothenate [periplasm] => ADP [cytosol] + proton [cytosol] + hydrogenphosphate [cytosol] + (R)-Pantothenate [cytosol]. Pantothenate transport via ECF transporter, periplasmatic, no gene assigned.
- proton [cytosol] + Propionate [cytosol] <=> proton [periplasm] + Propionate [periplasm]. Propionate transport via proton symport reversible, periplasmatic, no gene assigned.
- Propionate [extracellular space] <=> Propionate [periplasm]. propionate diffusion extracellular to periplasm, no gene assigned.
- proton [cytosol] + Diphosphate [cytosol] => proton [periplasm] + Diphosphate [periplasm]. Diphosphate export via proton symport, periplasmatic, no gene assigned.
- Diphosphate [extracellular space] <=> Diphosphate [periplasm]. Diphosphate diffusion extracellular to periplasm, no gene assigned.
- Phenylpropanoate [extracellular space] <=> Phenylpropanoate [periplasm]. Phenylpropanoate diffusion extracellular to periplasm, no gene assigned.
- proton [periplasm] + Phenylpropanoate [periplasm] <=> proton [cytosol] + Phenylpropanoate [cytosol]. 3-phenylpropionate transport via proton symport, reversible, periplasmatic, no gene assigned.
- L-proline [extracellular space] <=> L-proline [periplasm]. L-proline diffusion extracellular to periplasm, no gene assigned.
- ATP [cytosol] + Water [cytosol] + L-proline [periplasm] => ADP [cytosol] + proton [cytosol] + hydrogenphosphate [cytosol] + L-proline [cytosol]. L-proline transport via ABC system, periplasmatic, no gene assigned.
- proton [periplasm] + L-proline [periplasm] <=> proton [cytosol] + L-proline [cytosol]. L-Proline Reversible Transport via Proton Symport, periplasmatic, no gene assigned.
- Sodium [periplasm] + L-proline [periplasm] => Sodium [cytosol] + L-proline [cytosol]. Na+/Proline-L Symporter, periplasmatic, no gene assigned.
- Putrescine [extracellular space] <=> Putrescine [periplasm]. Putrescine diffusion extracellular to periplasm, no gene assigned.
- ATP [cytosol] + Water [cytosol] + Putrescine [periplasm] => ADP [cytosol] + proton [cytosol] + hydrogenphosphate [cytosol] + Putrescine [cytosol]. Putrescine-ABC transport, periplasmatic (EC 3.6.3.31), no gene assigned.
- proton [periplasm] + Putrescine [periplasm] => proton [cytosol] + Putrescine [cytosol]. putrescine transport in via proton symport, periplasmatic, no gene assigned.
- D-ribose [extracellular space] <=> D-ribose [periplasm]. D-ribose diffusion extracellular to periplasm, no gene assigned.
- ATP [cytosol] + Water [cytosol] + D-ribose [periplasm] => ADP [cytosol] + proton [cytosol] + hydrogenphosphate [cytosol] + D-ribose [cytosol]. D-ribose transport via ABC system, periplasmatic (EC 3.6.3.17), no gene assigned.
- ATP [cytosol] + Water [cytosol] + D-ribose [cytosol] => ADP [cytosol] + proton [cytosol] + hydrogenphosphate [cytosol] + D-ribose [periplasm]. D-ribose transport out via ABC system, periplasmatic, no gene assigned.
- Salicin [extracellular space] <=> Salicin [periplasm]. Salicin diffusion extracellular to periplasm, no gene assigned.
- Phosphoenolpyruvate [cytosol] + Salicin [periplasm] => Pyruvate [cytosol] + Salicin 6-phosphate [cytosol]. salicin transport via PEP:Pyr PTS, periplasmatic, no gene assigned.
- D-glucitol [extracellular space] <=> D-glucitol [periplasm]. D-glucitol diffusion extracellular to periplasm, no gene assigned.
- Phosphoenolpyruvate [cytosol] + D-glucitol [periplasm] => Pyruvate [cytosol] + D-Sorbitol 6-phosphate [cytosol]. D sorbitol transport via PEPPyr PTS, periplasmatic, no gene assigned.
- L-serine [extracellular space] <=> L-serine [periplasm]. L-serine diffusion extracellular to periplasm, no gene assigned.
- proton [periplasm] + L-serine [periplasm] <=> proton [cytosol] + L-serine [cytosol]. L-serine reversible transport via proton symport, periplasmatic, no gene assigned.
- Siroheme [extracellular space] <=> Siroheme [periplasm]. Siroheme diffusion extracellular to periplasm, no gene assigned.
- ATP [cytosol] + Water [cytosol] + Siroheme [periplasm] => ADP [cytosol] + proton [cytosol] + hydrogenphosphate [cytosol] + Siroheme [cytosol]. Siroheme transport via ABC system, periplasmatic, no gene assigned.
- sulfate [extracellular space] <=> sulfate [periplasm]. sulfate diffusion extracellular to periplasm, no gene assigned.
- proton [periplasm] + sulfate [periplasm] <=> proton [cytosol] + sulfate [cytosol]. sulfate transport in via proton symport, periplasmatic, no gene assigned.
- ATP [cytosol] + Water [cytosol] + sulfate [periplasm] => ADP [cytosol] + proton [cytosol] + hydrogenphosphate [cytosol] + sulfate [cytosol]. sulfate transport via ABC system, periplasmatic (EC 3.6.3.25), no gene assigned.
- Spermidine [extracellular space] <=> Spermidine [periplasm]. Spermidine diffusion extracellular to periplasm, no gene assigned.
- ATP [cytosol] + Water [cytosol] + Spermidine [periplasm] => ADP [cytosol] + proton [cytosol] + hydrogenphosphate [cytosol] + Spermidine [cytosol]. spermidine transport via ABC system, periplasmatic (EC 3.6.3.31), no gene assigned.
- Succinate [extracellular space] <=> Succinate [periplasm]. Succinate diffusion extracellular to periplasm, no gene assigned.
- 3 proton [periplasm] + Succinate [periplasm] => 3 proton [cytosol] + Succinate [cytosol]. Succintate transport via proton symport (3 H), periplasmatic, no gene assigned.
- proton [periplasm] + Succinate [periplasm] <=> proton [cytosol] + Succinate [cytosol]. succinate transport via proton symport, periplasmatic, no gene assigned.
- Sucrose [extracellular space] <=> Sucrose [periplasm]. Sucrose diffusion extracellular to periplasm, no gene assigned.
- Phosphoenolpyruvate [cytosol] + Sucrose [periplasm] => Pyruvate [cytosol] + Sucrose 6-phosphate [cytosol]. sucrose transport via PEP:Pyr PTS, periplasmatic, no gene assigned.
- Thiamin [extracellular space] <=> Thiamin [periplasm]. Thiamin diffusion extracellular to periplasm, no gene assigned.
- ATP [cytosol] + Water [cytosol] + Thiamin [periplasm] => ADP [cytosol] + proton [cytosol] + hydrogenphosphate [cytosol] + Thiamin [cytosol]. thiamine transport via ABC system, periplasmatic, no gene assigned.
- Thymidine [extracellular space] <=> Thymidine [periplasm]. Thymidine diffusion extracellular to periplasm, no gene assigned.
- proton [periplasm] + Thymidine [periplasm] <=> proton [cytosol] + Thymidine [cytosol]. Thymidine Transport in via Proton Symport Reversible, periplasmatic, no gene assigned.
- Trimethylamine N-oxide [extracellular space] <=> Trimethylamine N-oxide [periplasm]. Trimethylamine N-oxide diffusion extracellular to periplasm, no gene assigned.
- trimethylamine [extracellular space] <=> trimethylamine [periplasm]. trimethylamine diffusion extracellular to periplasm, no gene assigned.
- Trehalose [extracellular space] <=> Trehalose [periplasm]. Trehalose diffusion extracellular to periplasm, no gene assigned.
- Phosphoenolpyruvate [cytosol] + Trehalose [periplasm] => Pyruvate [cytosol] + alpha,alpha-Trehalose 6-phosphate [cytosol]. trehalose transport via PEP:Pyr PTS, periplasmatic (EC 2.7.1.69), no gene assigned.
- tetradecanoate (n-C14:0) [extracellular space] <=> tetradecanoate (n-C14:0) [periplasm]. tetradecanoate (n-C14:0) diffusion extracellular to periplasm, no gene assigned.
- proton [periplasm] + tetradecanoate (n-C14:0) [periplasm] => proton [cytosol] + tetradecanoate (n-C14:0) [cytosol]. Tetradecanoate transport via proton symport, periplasmatic, no gene assigned.
- L-tyrosine [extracellular space] <=> L-tyrosine [periplasm]. L-tyrosine diffusion extracellular to periplasm, no gene assigned.
- proton [periplasm] + L-tyrosine [periplasm] <=> proton [cytosol] + L-tyrosine [cytosol]. L-tyrosine reversible transport via proton symport, periplasmatic, no gene assigned.
- uracil [extracellular space] <=> uracil [periplasm]. uracil diffusion extracellular to periplasm, no gene assigned.
- proton [periplasm] + uracil [periplasm] => proton [cytosol] + uracil [cytosol]. uracil transport in via proton symport, periplasmatic, no gene assigned.
- Uridine [extracellular space] <=> Uridine [periplasm]. Uridine diffusion extracellular to periplasm, no gene assigned.
- proton [periplasm] + Uridine [periplasm] <=> proton [cytosol] + Uridine [cytosol]. Uridine Transport in via Proton Symport Reversible, periplasmatic, no gene assigned.
- L-valine [extracellular space] <=> L-valine [periplasm]. L-valine diffusion extracellular to periplasm, no gene assigned.
- ATP [cytosol] + Water [cytosol] + L-valine [periplasm] => ADP [cytosol] + proton [cytosol] + hydrogenphosphate [cytosol] + L-valine [cytosol]. L-valine transport via ABC system, periplasmatic, no gene assigned.
- proton [periplasm] + L-valine [periplasm] <=> proton [cytosol] + L-valine [cytosol]. L-valine reversible transport via proton symport, periplasmatic, no gene assigned.
- Xanthine [extracellular space] <=> Xanthine [periplasm]. Xanthine diffusion extracellular to periplasm, no gene assigned.
- proton [periplasm] + Xanthine [periplasm] => proton [cytosol] + Xanthine [cytosol]. xanthine transport in via proton symport, periplasmatic, no gene assigned.
- Zinc [extracellular space] <=> Zinc [periplasm]. Zinc diffusion extracellular to periplasm, no gene assigned.
- ATP [cytosol] + Water [cytosol] + Zinc [periplasm] => ADP [cytosol] + proton [cytosol] + hydrogenphosphate [cytosol] + Zinc [cytosol]. zinc transport via ABC system, periplasmatic (EC 3.6.3.5), no gene assigned.